A KEGG organism pathway
Organism: Coxiella burnetii Dugway 5J108-111 (Prokaryotes > Bacteria > other Gammaproteobacteria > Coxiella)
Derived from the reference map by orthology, which does not show that the pathway is active here.

Genes
* mfd (CBUD_1246): transcription-repair coupling factor [K03723; EC 5.6.2.4]
* uvrA (CBUD_1820): excinuclease ABC subunit [K03701]
* uvrB (CBUD_1544): excinuclease ABC subunit [K03702]
* uvrC (CBUD_1276): excinuclease ABC subunit [K03703]

This pathway is Nucleotide excision repair - Coxiella burnetii Dugway 5J108-111.
KEGG pathway cbd03420
Class: Genetic Information Processing > Replication and repair
